Naphthalene degradation in Enterobacter aerogenes KCTC 2190
Subsystem of AGORA2 Enterobacter aerogenes KCTC 2190, a genome-scale metabolic model of Enterobacter aerogenes KCTC 2190, version 2.01. It holds 3 reactions and 1 gene.

1. salicylate,NADH:oxygen oxidoreductase, EC 1.14.13.1
   4-Hydroxymethylsalicylate + 2 H+ + NADH + O2 -> 4-Hydroxymethylcatechol + CO2 + H2O + NAD+  (cytosol)
   Genes: g.55.peg.3187

2. salicylate,NADH:oxygen oxidoreductase, EC 1.14.13.1
   2 H+ + m-Cresotic acid + NADH + O2 -> 4-Methylcatechol + CO2 + H2O + NAD+  (cytosol)
   Genes: g.55.peg.3187

3. salicylate,NADH:oxygen oxidoreductase, EC 1.14.13.1
   3-Methylsalicylate + 2 H+ + NADH + O2 -> 3-Methylcatechol + CO2 + H2O + NAD+  (cytosol)
   Genes: g.55.peg.3187